One subsystem of iB21_1397 (pascalaldo/bigg_models_data), a genome-scale metabolic model of an organism or community that the file does not name: 41 reactions and 41 genes.
The model file names no subsystems; reactions are grouped by the subsystem or pathway that their identifiers have in BiGG, VMH, KEGG or MetaCyc, so a group may be only a fragment of its pathway.

1. acetylornithine deacetylase, EC 3.5.1.14, 3.5.1.16
   N2-Acetyl-L-ornithine + H2O => Acetate + Ornithine  (cytosol)
   Genes: B21_03791

2. ornithine carbamoyltransferase, EC 2.1.3.3
   Carbamoyl phosphate + Ornithine <=> L-Citrulline + H+ + Phosphate  (cytosol)
   Genes: B21_04084

3. argininosuccinate synthase, EC 6.3.4.5
   L-Aspartate + ATP + L-Citrulline => AMP + N(omega)-(L-Arginino)succinate + H+ + Diphosphate  (cytosol)
   Genes: B21_02989

4. argininosuccinate lyase, EC 4.3.2.1
   N(omega)-(L-Arginino)succinate <=> L-Arginine + Fumarate  (cytosol)
   Genes: B21_03794

5. arginine decarboxylase, EC 4.1.1.19
   L-Arginine + H+ => Agmatine + CO2  (cytosol)
   Genes: B21_03949

6. agmatinase, EC 3.5.3.11
   Agmatine + H2O => Putrescine + Urea  (cytosol)
   Genes: B21_02730

7. Putrescine Transaminase, EC 2.6.1.29, 2.6.1.82
   2-Oxoglutarate + Putrescine => 4-Aminobutanal + L-Glutamate  (cytosol)
   Genes: B21_02892

8. Aminobutyraldehyde dehydrogenase, EC 1.2.1.-, 1.2.1.19, 1.2.1.3
   4-Aminobutanal + H2O + NAD+ => 4-Aminobutanoate + 2 H+ + NADH  (cytosol)
   Genes: B21_01412

9. 4-aminobutyrate transaminase, EC 2.6.1.19
   4-Aminobutanoate + 2-Oxoglutarate => L-Glutamate + Succinic semialdehyde  (cytosol)
   Genes: B21_02482 or B21_01290

10. N-acetylglutamate synthase, EC 2.3.1.1
   Acetyl-CoA + L-Glutamate => N-Acetyl-L-glutamate + CoA + H+  (cytosol)
   Genes: B21_02627

11. acetylglutamate kinase, EC 2.7.2.8
   N-Acetyl-L-glutamate + ATP => N-Acetyl-L-glutamyl 5-phosphate + ADP  (cytosol)
   Genes: B21_03793

12. N-acetyl-g-glutamyl-phosphate reductase, EC 1.2.1.38
   N-Acetyl-L-glutamate 5-semialdehyde + NADP+ + Phosphate <=> N-Acetyl-L-glutamyl 5-phosphate + H+ + NADPH  (cytosol)
   Genes: B21_03792

13. acetylornithine transaminase, EC 2.6.1.11
   N2-Acetyl-L-ornithine + 2-Oxoglutarate <=> N-Acetyl-L-glutamate 5-semialdehyde + L-Glutamate  (cytosol)
   Genes: B21_01705 or B21_03162

14. N-acetylornithine deacetylase
   N-Acetyl-L-glutamate 5-semialdehyde + H2O => Acetate + L-Glutamate 5-semialdehyde  (cytosol)
   Genes: B21_03791

15. L-glutamate 5-semialdehyde dehydratase (spontaneous)
   L-Glutamate 5-semialdehyde => 1-Pyrroline-5-carboxylate + H2O + H+  (cytosol)
   Genes: none (spontaneous)

16. 1-pyrroline-5-carboxylate dehydrogenase, EC 1.2.1.88, 1.5.1.12
   1-Pyrroline-5-carboxylate + 2 H2O + NAD+ => L-Glutamate + H+ + NADH  (cytosol)
   Genes: B21_01024

17. glutamate 5-kinase, EC 2.7.2.11
   ATP + L-Glutamate => ADP + L-Glutamate 5-phosphate  (cytosol)
   Genes: B21_00242

18. glutamate-5-semialdehyde dehydrogenase, EC 1.2.1.41
   L-Glutamate 5-phosphate + H+ + NADPH => L-Glutamate 5-semialdehyde + NADP+ + Phosphate  (cytosol)
   Genes: B21_00243

19. 2 keto 4 methylthiobutyrate transamination, EC 2.6.1.5, 2.6.1.57
   2-keto-4-methylthiobutyrate + L-Glutamate => 2-Oxoglutarate + L-Methionine  (cytosol)
   Genes: B21_03886

20. Succinylornithine transaminase, EC 2.6.1.81
   2-Oxoglutarate + N2-Succinyl-L-ornithine => L-Glutamate + N2-Succinyl-L-glutamate 5-semialdehyde  (cytosol)
   Genes: B21_01705

21. Succinylglutamic semialdehyde dehydrogenase, EC 1.2.1.71
   H2O + NAD+ + N2-Succinyl-L-glutamate 5-semialdehyde => 2 H+ + NADH + N2-Succinyl-L-glutamate  (cytosol)
   Genes: B21_01703

22. Succinylglutamate desuccinylase, EC 3.5.1.96
   H2O + N2-Succinyl-L-glutamate => L-Glutamate + Succinate  (cytosol)
   Genes: B21_01701

23. pyrroline-5-carboxylate reductase, EC 1.5.1.2
   1-Pyrroline-5-carboxylate + 2 H+ + NADPH => NADP+ + L-Proline  (cytosol)
   Genes: B21_00337

24. Proline dehydrogenase, EC 1.5.-.-, 1.5.99.8
   FAD + L-Proline => 1-Pyrroline-5-carboxylate + FADH2 + H+  (cytosol)
   Genes: B21_01024

25. gamma-hydroxybutyrate dehydrogenase (NADH), EC 1.1.1.61
   H+ + NADH + Succinic semialdehyde <=> gamma-hydroxybutyrate + NAD+  (cytosol)
   Genes: B21_03716

26. succinate-semialdehyde dehydrogenase (NAD), EC 1.2.1.16, 1.2.1.24
   H2O + NAD+ + Succinic semialdehyde => 2 H+ + NADH + Succinate  (cytosol)
   Genes: B21_01493

27. succinate-semialdehyde dehydrogenase (NADP), EC 1.2.1.16, 1.2.1.79
   H2O + NADP+ + Succinic semialdehyde => 2 H+ + NADPH + Succinate  (cytosol)
   Genes: B21_02481 or B21_01493

28. spermidine synthase, EC 2.5.1.16
   S-Adenosylmethioninamine + Putrescine => 5-Methylthioadenosine + H+ + Spermidine  (cytosol)
   Genes: B21_00119

29. methylthioadenosine nucleosidase, EC 3.2.2.16, 3.2.2.9
   5-Methylthioadenosine + H2O => 5-Methylthio-D-ribose + Adenine  (cytosol)
   Genes: B21_00157

30. Glutathionylspermidine synthetase, EC 6.3.1.8, 6.3.1.9
   ATP + Reduced glutathione + Spermidine => ADP + Glutathionylspermidine + H+ + Phosphate  (cytosol)
   Genes: B21_02813

31. Glutathionylspermidine amidase, EC 3.5.1.-, 3.5.1.78
   Glutathionylspermidine + H2O => Reduced glutathione + Spermidine  (cytosol)
   Genes: B21_02813

32. Spermidine acetyltransferase, EC 2.3.1.57
   Acetyl-CoA + Spermidine => N1-Acetylspermidine + CoA + H+  (cytosol)
   Genes: B21_01543

33. Spermidine acetyltransferase (N8), EC 2.3.1.57, 2.6.1.29
   Acetyl-CoA + Spermidine => CoA + H+ + N8-Acetylspermidine  (cytosol)
   Genes: B21_01543

34. Arginine succinyltransferase, EC 2.3.1.109
   L-Arginine + Succinyl-CoA => CoA + H+ + N2-Succinyl-L-arginine  (cytosol)
   Genes: B21_01704

35. Succinylarginine dihydrolase, EC 3.5.3.23
   2 H2O + 2 H+ + N2-Succinyl-L-arginine => CO2 + 2 Ammonium + N2-Succinyl-L-ornithine  (cytosol)
   Genes: B21_01702

36. Ornithine Decarboxylase, EC 4.1.1.17
   H+ + Ornithine => CO2 + Putrescine  (cytosol)
   Genes: B21_02758 or B21_00641

37. adenosylmethionine decarboxylase, EC 4.1.1.50
   S-Adenosyl-L-methionine + H+ => S-Adenosylmethioninamine + CO2  (cytosol)
   Genes: B21_00118

38. aminopropylcadaverine synthase, EC 2.5.1, 2.5.1.16
   1,5-Diaminopentane + S-Adenosylmethioninamine => 5-Methylthioadenosine + H+ + N-3-aminopropyl-1,5-diaminopentane  (cytosol)
   Genes: B21_00119

39. aminopeptidase (pro-gly)
   H2O + L-Prolinylglycine => Glycine + L-Proline  (cytosol)
   Genes: B21_04090 or B21_00235 or B21_02379 or B21_00943

40. arginine decarboxylase, EC 4.1.1.19
   L-Arginine + H+ => Agmatine + CO2  (periplasm)
   Genes: B21_02731

41. carbamoyl-phosphate synthase (glutamine-hydrolysing), EC 6.3.5.5
   2 ATP + L-Glutamine + H2O + Bicarbonate => 2 ADP + Carbamoyl phosphate + L-Glutamate + 2 H+ + Phosphate  (cytosol)
   Genes: B21_00035 and B21_00036

Genes: B21_02482, B21_01290, B21_01412, B21_03793, B21_02627, B21_03791, B21_01705, B21_03162, B21_00118, B21_02730, B21_03792, B21_04090, B21_00235, B21_02379, B21_00943, B21_00119, B21_03949, B21_02731, B21_03794, B21_02989, B21_01704, B21_00035, B21_00036, B21_00243, B21_03716, B21_00242, B21_02813, B21_00157, B21_04084, B21_02758, B21_00641, B21_01024, B21_00337, B21_02892, B21_01702, B21_01701, B21_01703, B21_01543, B21_01493, B21_02481, B21_03886

Subsystem: Arginine and proline metabolism